KBase model GCF_000632985.1: Ubiquinone and other terpenoid-quinone biosynthesis
Organism: Neorickettsia helminthoeca str. Oregon
13 reactions and 5 genes.
The model file names no subsystems; reactions are grouped by the subsystem or pathway that their identifiers have in BiGG, VMH, KEGG or MetaCyc, so a group may be only a fragment of its pathway.

1. solanesyl-diphosphate:4-hydroxybenzoate nonaprenyltransferase, EC 2.5.1.39
   4-Hydroxybenzoate + Solanesyl diphosphate <=> PPi + H+ + Nonaprenyl-4-hydroxybenzoate  (cytosol)
   Genes: NHE_RS03435

2. L-Tyrosine:2-oxoglutarate aminotransferase, EC 2.6.1.1, 2.6.1.5, 2.6.1.57
   2-Oxoglutarate + L-Tyrosine <=> L-Glutamate + p-hydroxyphenylpyruvate  (cytosol)
   Genes: NHE_RS03235

3. all-trans-octaprenyl-diphosphate:4-hydroxybenzoate 3-octaprenyltransferase, EC 2.5.1.-, 2.5.1.39
   4-Hydroxybenzoate + Farnesylfarnesylgeraniol => PPi + H+ + 3-Octaprenyl-4-hydroxybenzoate  (cytosol)
   Genes: NHE_RS03435

4. 3-octaprenyl-4-hydroxybenzoate carboxy-lyase, EC 4.1.1.-
   H+ + 3-Octaprenyl-4-hydroxybenzoate => CO2 + 2-Octaprenylphenol  (cytosol)

5. rxn03394, EC 1.14.13.-
   NADPH + O2 + H+ + 2-Octaprenylphenol => H2O + NADP + 2-Octaprenyl-6-hydroxyphenol  (cytosol)
   Genes: NHE_RS02705

6. S-adenosyl-L-methionine:3-(all-trans-octaprenyl)benzene-1,2-diol 2-O-methyltransferase, EC 2.1.1.222
   S-Adenosyl-L-methionine + 2-Octaprenyl-6-hydroxyphenol <=> S-Adenosyl-homocysteine + H+ + 2-Octaprenyl-6-methoxyphenol  (cytosol)
   Genes: NHE_RS02665

7. 3-demethylubiquinone-9 3-o-methyltransferase, EC 2.1.1.64
   S-Adenosyl-L-methionine + 2-Octaprenyl-3-methyl-5-hydroxy-6-methoxy-1,4-benzoquinone <=> S-Adenosyl-homocysteine + H+ + Ubiquinone-8  (cytosol)
   Genes: NHE_RS02665

8. rxn03397_c0, EC 2.1.1.201
   S-Adenosyl-L-methionine + 2-Octaprenyl-6-methoxy-1,4-benzoquinone => S-Adenosyl-homocysteine + H+ + 2-Octaprenyl-3-methyl-6-methoxy-1,4-benzoquinone  (cytosol)

9. 2-Octaprenyl-3-methyl-6-methoxy-1,4-benzoquinone ,NADPH2:oxygen oxidoreductase, EC 1.14.13.-
   NADPH + O2 + H+ + 2-Octaprenyl-3-methyl-6-methoxy-1,4-benzoquinone => H2O + NADP + 2-Octaprenyl-3-methyl-5-hydroxy-6-methoxy-1,4-benzoquinone  (cytosol)
   Genes: NHE_RS01435

10. Chorismate hydroxymutase, EC 5.4.4.2, 5.4.99.6
   Chorismate => Isochorismate  (cytosol)

11. (1R,6R)-6-hydroxy-2-succinylcyclohexa-2,4-diene-1-carboxylate hydrolyase (2-succinylbenzoate-forming), EC 4.2.1.113
   SHCHC => H2O + Succinylbenzoate  (cytosol)

12. O-Succinylbenzoate:CoA ligase (AMP-forming), EC 6.2.1.26
   ATP + CoA + Succinylbenzoate => PPi + AMP + H+ + Succinylbenzoyl-CoA  (cytosol)

13. O-Succinylbenzoyl-CoA 1,4-dihydroxy-2-naphthoate-lyase, EC 4.1.3.36
   Succinylbenzoyl-CoA => CoA + 1-4-Dihydroxy-2-naphthoate  (cytosol)